One subsystem of Model Exported from COBRA Toolbox (hongzhonglu/yeast_GEM_multi_omics_analysis), a genome-scale metabolic model of Saccharomyces cerevisiae S288C: 25 reactions and 41 genes.

reaction | equation | compartment | EC | gene rule | PMID
mitochondrial alcohol dehydrogenase | acetaldehyde + H+ + NADH → ethanol + NAD | cytoplasm | - | ADH4 or ADH3 | -
aldehyde dehydrogenase (acetylaldehyde, NAD) | acetaldehyde + H2O + NAD → acetate + 2 H+ + NADH | cytoplasm | - | ALD4 | -
D-fructose 1-phosphate D-glyceraldehyde-3-phosphate-lyase | D-fructose 1-phosphate ⇌ D-glyceraldehyde + dihydroxyacetone phosphate | cytoplasm | - | FBA1 | -
fructose-bisphosphate aldolase | D-fructose 1,6-bisphosphate ⇌ dihydroxyacetone phosphate + glyceraldehyde 3-phosphate | cytoplasm | - | FBA1 | -
sedoheptulose 1,7-bisphosphate D-glyceraldehyde-3-phosphate-lyase | sedoheptulose 1,7-bisphosphate ⇌ D-erythrose 4-phosphate + dihydroxyacetone phosphate | cytoplasm | - | FBA1 | -
triose-phosphate isomerase | dihydroxyacetone phosphate ⇌ glyceraldehyde 3-phosphate | cytoplasm | - | TPI1 | -
glyceraldehyde-3-phosphate dehydrogenase | glyceraldehyde 3-phosphate + NAD + phosphate ⇌ 1,3-bisphospho-D-glycerate + H+ + NADH | cytoplasm | - | TDH3 or TDH1 or TDH2 | -
diphosphoglyceromutase | 1,3-bisphospho-D-glycerate ⇌ 2,3-bisphospho-D-glyceric acid + H+ | cytoplasm | - | GPM1 | -
phosphoglycerate kinase | 1,3-bisphospho-D-glycerate + ADP ⇌ 3-phosphonato-D-glycerate(3-) + ATP | cytoplasm | - | PGK1 | -
phosphoglycerate mutase | 3-phosphonato-D-glycerate(3-) ⇌ 2-phospho-D-glyceric acid | cytoplasm | - | YOR283W or GPM1 | -
enolase | 2-phospho-D-glyceric acid ⇌ H2O + phosphoenolpyruvate | cytoplasm | - | ERR2 or ENO1 or ENO2 or ERR3 or ERR1 | -
pyruvate kinase | ADP + H+ + phosphoenolpyruvate → ATP + pyruvate | cytoplasm | - | CDC19 or PYK2 | -
pyruvate decarboxylase | H+ + pyruvate → acetaldehyde + carbon dioxide | cytoplasm | - | PDC6 or PDC1 or PDC5 | -
aldehyde dehydrogenase (acetaldehyde, NADP) | acetaldehyde + H2O + NADP(+) → acetate + 2 H+ + NADPH | cytoplasm | - | ALD6 | -
pyruvate decarboxylase (acetoin-forming) | acetaldehyde + H+ + pyruvate → (R)-acetoin + carbon dioxide | cytoplasm | - | PDC6 or PDC1 or PDC5 | -
alcohol dehydrogenase, (acetaldehyde to ethanol) | acetaldehyde + H+ + NADH → ethanol + NAD | cytoplasm | - | ADH5 or ADH1 | -
acetaldehyde dehydrogenase | acetaldehyde + H2O + NAD → acetate + 2 H+ + NADH | cytoplasm | - | HFD1 or ALD2 or ALD5 or ALD4 | -
hexokinase (D-fructose:ATP) | ATP + D-fructose → ADP + D-fructose 6-phosphate + H+ | cytoplasm | - | NGK1 or HXK1 or HXK2 | -
glucose-6-phosphate isomerase | D-glucose 6-phosphate ⇌ D-fructose 6-phosphate | cytoplasm | - | PGI1 | -
phosphofructokinase | ATP + D-fructose 6-phosphate → ADP + D-fructose 1,6-bisphosphate + H+ | cytoplasm | - | PFK1 and PFK2 | -
hexokinase (D-glucose:ATP) | ATP + D-glucose → ADP + D-glucose 6-phosphate + H+ | cytoplasm | - | NGK1 or GLK1 or HXK1 or HXK2 or EMI2 | -
hexokinase (D-mannose:ATP) | ATP + D-mannose → ADP + D-mannose 6-phosphate + H+ | cytoplasm | - | NGK1 or HXK1 or HXK2 | -
pyruvate dehydrogenase | coenzyme A + NAD + pyruvate → acetyl-CoA + carbon dioxide + NADH | cytoplasm | - | PDB1 and PDA1 and LPD1 and PDX1 and LAT1 | -
phosphofructokinase (s7p) | ATP + sedoheptulose 7-phosphate → ADP + H+ + sedoheptulose 1,7-bisphosphate | cytoplasm | - | PFK1 and PFK2 | -
sedoheptulose bisphosphatase | H2O + sedoheptulose 1,7-bisphosphate → phosphate + sedoheptulose 7-phosphate | cytoplasm | - | SHB17 | -

Subsystem: Glycolysis / gluconeogenesis